L-arginine degradation X (arginine monooxygenase pathway) in an organism or community that the file does not name
Subsystem of filtered-Reactions.tbl (DriesClose/Validation-PaRMMoSaHN), a genome-scale metabolic model of an organism or community that the file does not name. It holds 7 reactions and 1 gene.

1. Acetamide amidohydrolase, EC 3.5.1.4
   H2O + Acetamide → NH3 + Acetate  (cytosol)
   Genes: KDHFCO_00935

2. 2-phenylacetamide amidohydrolase, EC 3.5.1.4
   H2O + H+ + 2-Phenylacetamide → NH3 + PACT  (cytosol)
   Genes: KDHFCO_00935

3. Indole-3-acetamide amidohydrolase, EC 3.5.1.4
   H2O + Indole-3-acetamide → NH3 + Indoleacetate  (cytosol)
   Genes: KDHFCO_00935

4. 4-Guanidinobutanamide amidohydrolase, EC 3.5.1.4
   H2O + 4-Guanidinobutanamide → NH3 + 4-Guanidinobutanoate  (cytosol)
   Genes: KDHFCO_00935

5. AMID5, EC 3.5.1.4
   H2O + Acrylamide → NH3 + Acrylate  (cytosol)
   Genes: KDHFCO_00935

6. Acylamide aminohydrolase, EC 3.5.1.4
   H2O + Benzamide → NH3 + Benzoate  (cytosol)
   Genes: KDHFCO_00935

7. Monocarboxylic acid amide amidohydrolase, EC 3.5.1.4
   H2O + Monocarboxylic acid amide → NH3 + Carboxylic acid  (cytosol)
   Genes: KDHFCO_00935